# Microbial metabolism in diverse environments - Nitrobacter hamburgensis (part 2 of 2)
KEGG pathway nha01120
Organism: Nitrobacter hamburgensis (Prokaryotes > Bacteria > Alphaproteobacteria > Nitrobacter)
Genes are placed on KEGG's reference pathway by orthology. The organism may not use every step.

Further reactions
  Thiosulfate <=> Sulfate. Thiosulfate + 5 H2O + 8 Ferricytochrome c <=> 2 Sulfate + 8 Ferrocytochrome c + 10 H+ (R10151). Catalysed by L-cysteine S-thiosulfotransferase: Nham_3673; L-cysteine S-thiosulfotransferase: Nham_3676; S-sulfosulfanyl-L-cysteine sulfohydrolase: Nham_3671; sulfane dehydrogenase subunit SoxC: Nham_1093; sulfur-oxidizing protein SoxY: Nham_3675; sulfur-oxidizing protein SoxZ: Nham_3674; S-disulfanyl-L-cysteine oxidoreductase SoxD: Nham_1094.
  Acetaldehyde <=> Acetate. Acetaldehyde + NAD+ + H2O <=> Acetate + NADH + H+ (R00710, EC 1.2.1.3). Catalysed by alcohol / (R,R)-butanediol / aldehyde dehydrogenase: Nham_2536.
  Glycolate <=> Glyoxylate. Glycolate + Oxygen <=> Glyoxylate + Hydrogen peroxide (R00475, EC 1.1.3.15). Catalysed by glycolate dehydrogenase FAD-linked subunit: Nham_3204; glycolate dehydrogenase FAD-binding subunit: Nham_3203; glycolate dehydrogenase iron-sulfur subunit: Nham_3202.
  Glycolate <=> Glyoxylate. Glycolate + Acceptor <=> Glyoxylate + Reduced acceptor (R00476, EC 1.1.99.14). Catalysed by glycolate dehydrogenase FAD-linked subunit: Nham_3204; glycolate dehydrogenase FAD-binding subunit: Nham_3203; glycolate dehydrogenase iron-sulfur subunit: Nham_3202.
  Glycolate <=> Glyoxylate. Glycolate + NAD+ <=> Glyoxylate + NADH + H+ (R00717, EC 1.1.1.26). Catalysed by glyoxylate reductase: Nham_0045.
  Fumarate + Acetoacetate <=> 4-Fumarylacetoacetate. Acetoacetate + Fumarate <=> 4-Fumarylacetoacetate + H2O (R01364, EC 3.7.1.2). Catalysed by fumarylacetoacetase: Nham_0926.
  (S)-Malate <=> Glyoxylate. (S)-Malate + CoA <=> Acetyl-CoA + H2O + Glyoxylate (R00472, EC 2.3.3.9). Catalysed by malate synthase: Nham_3565.
  Pyruvate <=> Phosphoenolpyruvate. ATP + Pyruvate <=> ADP + Phosphoenolpyruvate (R00200, EC 2.7.1.40). Catalysed by pyruvate kinase: Nham_1218.
  Pyruvate <=> Acetyl-CoA. Pyruvate + CoA + NAD+ <=> Acetyl-CoA + CO2 + NADH + H+ (R00209, EC 1.2.1.104). Catalysed by pyruvate dehydrogenase E1 component subunit alpha: Nham_1749; pyruvate dehydrogenase E1 component subunit beta: Nham_1750; dihydrolipoyl dehydrogenase: Nham_0537, Nham_1752; pyruvate dehydrogenase E2 component (dihydrolipoyllysine-residue acetyltransferase): Nham_1751.
  Pyruvate <=> Acetyl-CoA. Acetyl-CoA + Formate <=> CoA + Pyruvate (R00212, EC 2.3.1.54). Catalysed by formate C-acetyltransferase: Nham_0889.
  Succinate semialdehyde <=> Succinate. Succinate semialdehyde + NAD+ + H2O <=> Succinate + NADH + H+ (R00713, EC 1.2.1.16). Catalysed by succinate-semialdehyde dehydrogenase / glutarate-semialdehyde dehydrogenase: Nham_1844.
  Succinate semialdehyde <=> Succinate. Succinate semialdehyde + NADP+ + H2O <=> Succinate + NADPH + H+ (R00714, EC 1.2.1.16, 1.2.1.79). Catalysed by succinate-semialdehyde dehydrogenase / glutarate-semialdehyde dehydrogenase: Nham_1844.
  (S)-3-Hydroxybutanoyl-CoA <=> Acetoacetyl-CoA. (S)-3-Hydroxybutanoyl-CoA + NADP+ <=> Acetoacetyl-CoA + NADPH + H+ (R01976, EC 1.1.1.157). Catalysed by 3-hydroxybutyryl-CoA dehydrogenase: Nham_3479.
  L-Glutamate <=> L-Glutamine. 2 L-Glutamate + NADP+ <=> L-Glutamine + 2-Oxoglutarate + NADPH + H+ (R00114, EC 1.4.1.13). Catalysed by glutamate synthase (NADPH) large chain: Nham_1138; glutamate synthase (NADPH) small chain: Nham_1137.
  L-Glutamate <=> 2-Oxoglutarate. L-Glutamate + NAD+ + H2O <=> 2-Oxoglutarate + Ammonia + NADH + H+ (R00243, EC 1.4.1.3). Catalysed by glutamate dehydrogenase (NAD(P)+): Nham_2702.
  2-Oxoglutarate <=> Succinyl-CoA. 2-Oxoglutarate + CoA + NAD+ <=> Succinyl-CoA + CO2 + NADH + H+ (R08549, EC 1.2.1.105). Catalysed by 2-oxoglutarate dehydrogenase E1 component: Nham_0542; dihydrolipoyl dehydrogenase: Nham_0537, Nham_1752; 2-oxoglutarate dehydrogenase E2 component (dihydrolipoamide succinyltransferase): Nham_0541.
  L-Glutamate <=> L-Glutamyl-tRNA(Glu). tRNA(Glu) + L-Glutamate + ATP <=> L-Glutamyl-tRNA(Glu) + Diphosphate + AMP (R05578, EC 6.1.1.17). Catalysed by glutamyl-tRNA synthetase: Nham_1709.
  5-Aminolevulinate <=> Porphobilinogen. 2 5-Aminolevulinate <=> Porphobilinogen + 2 H2O (R00036, EC 4.2.1.24). Catalysed by porphobilinogen synthase: Nham_2240.
  Porphobilinogen <=> Hydroxymethylbilane. 4 Porphobilinogen + H2O <=> Hydroxymethylbilane + 4 Ammonia (R00084, EC 2.5.1.61). Catalysed by hydroxymethylbilane synthase: Nham_0562.
  Hydroxymethylbilane <=> Uroporphyrinogen III. Hydroxymethylbilane <=> Uroporphyrinogen III + H2O (R03165, EC 4.2.1.75). Catalysed by uroporphyrinogen-III synthase: Nham_0563, Nham_2963.
  Uroporphyrinogen III <=> Precorrin 2. 2 S-Adenosyl-L-methionine + Uroporphyrinogen III <=> 2 S-Adenosyl-L-homocysteine + Precorrin 2 (R03194, EC 2.1.1.107). Catalysed by uroporphyrin-III C-methyltransferase / precorrin-2 dehydrogenase / sirohydrochlorin ferrochelatase: Nham_3562.
  Precorrin 2 <=> Sirohydrochlorin. Precorrin 2 + NAD+ <=> Sirohydrochlorin + NADH + H+ (R03947, EC 1.3.1.76). Catalysed by uroporphyrin-III C-methyltransferase / precorrin-2 dehydrogenase / sirohydrochlorin ferrochelatase: Nham_3562.
  Isocitrate <=> Glyoxylate. Isocitrate <=> Succinate + Glyoxylate (R00479, EC 4.1.3.1). Catalysed by isocitrate/methylisocitrate lyase: Nham_1097.
  3-Phospho-D-glycerate <=> 3-Phosphonooxypyruvate. 3-Phospho-D-glycerate + NAD+ <=> 3-Phosphonooxypyruvate + NADH + H+ (R01513, EC 1.1.1.95). Catalysed by D-3-phosphoglycerate dehydrogenase / 2-oxoglutarate reductase: Nham_1119.
  D-Fructose 6-phosphate <=> D-Erythrose 4-phosphate. D-Fructose 6-phosphate + Orthophosphate <=> Acetyl phosphate + D-Erythrose 4-phosphate + H2O (R00761, EC 4.1.2.22). Catalysed by xylulose-5-phosphate/fructose-6-phosphate phosphoketolase: Nham_1896, Nham_4367.
  D-Fructose 6-phosphate <=> D-Fructose 1,6-bisphosphate. Diphosphate + D-Fructose 6-phosphate <=> Orthophosphate + D-Fructose 1,6-bisphosphate (R00764, EC 2.7.1.90). Catalysed by ATP-dependent phosphofructokinase / diphosphate-dependent phosphofructokinase: Nham_0911.
  D-Ribose 5-phosphate <=> 5-Phospho-alpha-D-ribose 1-diphosphate. ATP + D-Ribose 5-phosphate <=> AMP + 5-Phospho-alpha-D-ribose 1-diphosphate (R01049, EC 2.7.6.1). Catalysed by ribose-phosphate pyrophosphokinase: Nham_1899, Nham_3091.
  D-Lysine <=> 6-Amino-2-oxohexanoate. D-Lysine + 2-Oxo acid <=> 6-Amino-2-oxohexanoate + D-Amino acid (R02851, EC 2.6.1.21). Catalysed by D-alanine transaminase: Nham_1840.
  L-Serine <=> O-Acetyl-L-serine. L-Serine + Acetyl-CoA <=> O-Acetyl-L-serine + CoA (R00586, EC 2.3.1.30). Catalysed by serine O-acetyltransferase: Nham_2579.
  Hydrogen sulfide + O-Acetyl-L-serine <=> Acetate + L-Cysteine. O-Acetyl-L-serine + Hydrogen sulfide <=> L-Cysteine + Acetate (R00897, EC 2.5.1.47). Catalysed by cysteine synthase: Nham_1773, Nham_2067.
  L-Serine <=> 5,10-Methylenetetrahydromethanopterin. L-Serine + 5,6,7,8-Tetrahydromethanopterin <=> 5,10-Methylenetetrahydromethanopterin + Glycine + H2O (R09099, EC 2.1.2.1). Catalysed by glycine hydroxymethyltransferase: Nham_1814.
  2-Phospho-D-glycerate <=> 3-Phospho-D-glycerate (R01518, EC 5.4.2.11). Catalysed by 2,3-bisphosphoglycerate-dependent phosphoglycerate mutase: Nham_0159.
  alpha-D-Glucose 6-phosphate <=> beta-D-Fructose 6-phosphate (R02740, EC 5.3.1.9). Catalysed by transaldolase / glucose-6-phosphate isomerase: Nham_3269.
  Homogentisate <=> 4-Maleylacetoacetate. Homogentisate + Oxygen <=> 4-Maleylacetoacetate (R02519, EC 1.13.11.5). Catalysed by homogentisate 1,2-dioxygenase: Nham_0921.
  4-Maleylacetoacetate <=> 4-Fumarylacetoacetate (R03181, EC 5.2.1.2). Catalysed by maleylacetoacetate isomerase: Nham_0920.
  3-Fumarylpyruvate <=> Fumarate + Pyruvate. 3-Fumarylpyruvate + H2O <=> Fumarate + Pyruvate (R01085, EC 3.7.1.20). Catalysed by fumarylpyruvate hydrolase: Nham_1291.
  Formate <=> CO2. Formate + NAD+ <=> H+ + CO2 + NADH (R00519, EC 1.17.1.9). Catalysed by formate dehydrogenase major subunit: Nham_3126; formate dehydrogenase iron-sulfur subunit: Nham_3127; formate dehydrogenase subunit gamma: Nham_3128.
  2,3-Dihydroxytoluene <=> 2-Hydroxy-6-keto-2,4-heptadienoate. 2,3-Dihydroxytoluene + Oxygen <=> 2-Hydroxy-6-keto-2,4-heptadienoate (R04089, EC 1.13.11.2). Catalysed by catechol 2,3-dioxygenase: Nham_3678.
  S-(Hydroxymethyl)glutathione <=> S-Formylglutathione. S-(Hydroxymethyl)glutathione + NAD+ <=> S-Formylglutathione + NADH + H+ (R06983, EC 1.1.1.284). Catalysed by S-(hydroxymethyl)glutathione dehydrogenase / alcohol dehydrogenase: Nham_2168.
  D-Gluconic acid <=> 6-Phospho-D-gluconate. ATP + D-Gluconic acid <=> ADP + 6-Phospho-D-gluconate (R01737, EC 2.7.1.12). Catalysed by gluconokinase: Nham_3273.
  D-Gluconic acid <=> 2-Keto-D-gluconic acid. D-Gluconic acid + FAD <=> 2-Keto-D-gluconic acid + FADH2 (R01741, EC 1.1.99.3). Catalysed by gluconate 2-dehydrogenase alpha chain: Nham_4244; gluconate 2-dehydrogenase gamma chain: Nham_4243.
  L-Aspartate 4-semialdehyde <=> (2S,4S)-4-Hydroxy-2,3,4,5-tetrahydrodipicolinate. L-Aspartate 4-semialdehyde + Pyruvate <=> (2S,4S)-4-Hydroxy-2,3,4,5-tetrahydrodipicolinate + H2O (R10147, EC 4.3.3.7). Catalysed by 4-hydroxy-tetrahydrodipicolinate synthase: Nham_2262.
  3-Hydroxypimeloyl-CoA <=> 3-Oxopimeloyl-CoA. 3-Hydroxypimeloyl-CoA + NAD+ <=> 3-Oxopimeloyl-CoA + NADH + H+ (R05305, EC 1.1.1.35). Catalysed by 3-hydroxyacyl-CoA dehydrogenase / enoyl-CoA hydratase / 3-hydroxybutyryl-CoA epimerase: Nham_1087; 3-hydroxyacyl-CoA dehydrogenase: Nham_0357.
  3-Oxopimeloyl-CoA <=> Glutaryl-CoA. 3-Oxopimeloyl-CoA + CoA <=> Glutaryl-CoA + Acetyl-CoA (R05586, EC 2.3.1.16). Catalysed by acetyl-CoA acyltransferase: Nham_0358.
  Xanthine <=> Urate. Xanthine + NAD+ + H2O <=> Urate + NADH + H+ (R02103, EC 1.17.1.4). Catalysed by xanthine dehydrogenase YagR molybdenum-binding subunit: Nham_1041; xanthine dehydrogenase YagS FAD-binding subunit: Nham_1040; xanthine dehydrogenase YagT iron-sulfur-binding subunit: Nham_1039.
  Ammonia <=> L-Glutamine. ATP + L-Glutamate + Ammonia <=> ADP + Orthophosphate + L-Glutamine (R00253, EC 6.3.1.2). Catalysed by glutamine synthetase: Nham_2234.
  3'-Phosphoadenylyl sulfate <=> Adenylyl sulfate. 3'-Phosphoadenylyl sulfate + H2O <=> Adenylyl sulfate + Orthophosphate (R00508, EC 3.1.3.7). Catalysed by 3'(2'), 5'-bisphosphate nucleotidase: Nham_3378.
  Sulfite <=> Sulfate. Sulfite + H2O + 2 Ferricytochrome c <=> Sulfate + 2 Ferrocytochrome c + 2 H+ (R00528, EC 1.8.2.1). Catalysed by sulfite dehydrogenase (cytochrome) subunit B: Nham_3395; sulfite dehydrogenase (cytochrome) subunit A: Nham_3394.
  Sulfite <=> Sulfate. Sulfite + Oxygen + H2O <=> Sulfate + Hydrogen peroxide (R00533, EC 1.8.3.1). Catalysed by sulfite oxidase: Nham_0916, Nham_4081.
  O-Succinyl-L-homoserine + Hydrogen sulfide <=> L-Homocysteine + Succinate (R01288, EC 2.5.1.48, 2.5.1.-). Catalysed by cystathionine gamma-synthase: Nham_0684; O-succinylhomoserine sulfhydrylase: Nham_0219.
  Hydrogen sulfide <=> Polysulfide. n Hydrogen sulfide + n Quinone <=> Polysulfide + n Hydroquinone (R10152, EC 1.8.5.4). Catalysed by sulfide:quinone oxidoreductase: Nham_0947.
  Methanethiol <=> Dimethyl sulfide. S-Adenosyl-L-methionine + Methanethiol <=> S-Adenosyl-L-homocysteine + Dimethyl sulfide (R11546, EC 2.1.1.334). Catalysed by methanethiol S-methyltransferase: Nham_4413.
  Thiosulfate <=> Sulfite. Thiosulfate + Cyanide ion <=> Sulfite + Thiocyanate (R01931, EC 2.8.1.1). Catalysed by thiosulfate/3-mercaptopyruvate sulfurtransferase: Nham_2916.
  D-Glucose 1-phosphate <=> UDP-glucose. UTP + D-Glucose 1-phosphate <=> Diphosphate + UDP-glucose (R00289, EC 2.7.7.9). Catalysed by UTP--glucose-1-phosphate uridylyltransferase: Nham_1131.
  UDP-glucose <=> UDP-glucuronate. UDP-glucose + H2O + 2 NAD+ <=> UDP-glucuronate + 2 NADH + 2 H+ (R00286, EC 1.1.1.22). Catalysed by UDPglucose 6-dehydrogenase: Nham_1057, Nham_2755.
  O-Phospho-L-serine <=> L-Serine. O-Phospho-L-serine + H2O <=> L-Serine + Orthophosphate (R00582, EC 3.1.3.3). Catalysed by phosphoserine phosphatase: Nham_2724.
  Ethanol <=> Acetaldehyde. Ethanol + NAD+ <=> Acetaldehyde + NADH + H+ (R00754, EC 1.1.1.1). Catalysed by S-(hydroxymethyl)glutathione dehydrogenase / alcohol dehydrogenase: Nham_2168; alcohol dehydrogenase, propanol-preferring: Nham_1916, Nham_2346; alcohol / (R,R)-butanediol / aldehyde dehydrogenase: Nham_2536.
  D-Fructose 1-phosphate <=> Glycerone phosphate. D-Fructose 1-phosphate <=> Glycerone phosphate + D-Glyceraldehyde (R02568, EC 4.1.2.13). Catalysed by fructose-bisphosphate aldolase, class I: Nham_3534; fructose-bisphosphate aldolase, class II: Nham_3752, Nham_4048.
  beta-D-Glucose <=> beta-D-Glucose 6-phosphate. ATP + beta-D-Glucose <=> ADP + beta-D-Glucose 6-phosphate (R01600, EC 2.7.1.2). Catalysed by glucokinase: Nham_4371.
  beta-D-Glucose <=> beta-D-Glucose 6-phosphate. Polyphosphate + beta-D-Glucose <=> Polyphosphate + beta-D-Glucose 6-phosphate (R02187, EC 2.7.1.63). Catalysed by polyphosphate glucokinase: Nham_2098.
  alpha-D-Glucose <=> alpha-D-Glucose 6-phosphate. ATP + alpha-D-Glucose <=> ADP + alpha-D-Glucose 6-phosphate (R01786, EC 2.7.1.2). Catalysed by glucokinase: Nham_4371.
  alpha-D-Glucose <=> alpha-D-Glucose 6-phosphate. Polyphosphate + alpha-D-Glucose <=> Polyphosphate + alpha-D-Glucose 6-phosphate (R02189, EC 2.7.1.63). Catalysed by polyphosphate glucokinase: Nham_2098.
  D-Glucose 1-phosphate <=> alpha-D-Glucose 6-phosphate (R00959, EC 5.4.2.2). Catalysed by phosphomannomutase / phosphoglucomutase: Nham_0458.
  Benzoyl phosphate <=> Benzoate. Benzoyl phosphate + H2O <=> Benzoate + Orthophosphate (R01421, EC 3.6.1.7). Catalysed by acylphosphatase: Nham_2164.
  Pyridoxamine <=> Pyridoxal. Pyridoxamine + H2O + Oxygen <=> Pyridoxal + Ammonia + Hydrogen peroxide (R01710, EC 1.4.3.5). Catalysed by pyridoxamine 5'-phosphate oxidase: Nham_0765.
  Pyridoxine <=> Pyridoxal. Pyridoxine + Oxygen <=> Pyridoxal + Hydrogen peroxide (R01711, EC 1.4.3.5). Catalysed by pyridoxamine 5'-phosphate oxidase: Nham_0765.
  L-Homoserine <=> O-Phospho-L-homoserine. ATP + L-Homoserine <=> ADP + O-Phospho-L-homoserine (R01771, EC 2.7.1.39). Catalysed by homoserine kinase type II: Nham_3744.
  O-Phospho-L-homoserine <=> L-Threonine. O-Phospho-L-homoserine + H2O <=> L-Threonine + Orthophosphate (R01466, EC 4.2.3.1). Catalysed by threonine synthase: Nham_0262.
  L-Homoserine <=> L-Aspartate 4-semialdehyde. L-Homoserine + NAD+ <=> L-Aspartate 4-semialdehyde + NADH + H+ (R01773, EC 1.1.1.3). Catalysed by homoserine dehydrogenase: Nham_2309.
  L-Homoserine <=> L-Aspartate 4-semialdehyde. L-Homoserine + NADP+ <=> L-Aspartate 4-semialdehyde + NADPH + H+ (R01775, EC 1.1.1.3). Catalysed by homoserine dehydrogenase: Nham_2309.
  L-Homoserine <=> O-Succinyl-L-homoserine. Succinyl-CoA + L-Homoserine <=> CoA + O-Succinyl-L-homoserine (R01777, EC 2.3.1.46). Catalysed by homoserine O-acetyltransferase/O-succinyltransferase: Nham_0676.
  3-Hydroxy-9,10-secoandrosta-1,3,5(10)-triene-9,17-dione <=> 3,4-Dihydroxy-9,10-secoandrosta-1,3,5(10)-triene-9,17-dione. 3-Hydroxy-9,10-secoandrosta-1,3,5(10)-triene-9,17-dione + Reduced FMN + Oxygen <=> 3,4-Dihydroxy-9,10-secoandrosta-1,3,5(10)-triene-9,17-dione + FMN + H2O (R09819, EC 1.14.14.12). Catalysed by 3-hydroxy-9,10-secoandrosta-1,3,5(10)-triene-9,17-dione monooxygenase: Nham_3406.
  N-Succinyl-LL-2,6-diaminoheptanedioate <=> LL-2,6-Diaminoheptanedioate. N-Succinyl-LL-2,6-diaminoheptanedioate + H2O <=> Succinate + LL-2,6-Diaminoheptanedioate (R02734, EC 3.5.1.18). Catalysed by succinyl-diaminopimelate desuccinylase: Nham_3697.
  LL-2,6-Diaminoheptanedioate <=> meso-2,6-Diaminoheptanedioate (R02735, EC 5.1.1.7). Catalysed by diaminopimelate epimerase: Nham_3575.
  meso-2,6-Diaminoheptanedioate <=> L-Lysine. meso-2,6-Diaminoheptanedioate <=> L-Lysine + CO2 (R00451, EC 4.1.1.20). Catalysed by diaminopimelate decarboxylase: Nham_3475.
  7-Methyl-3-oxo-6-octenoyl-CoA <=> 5-Methylhex-4-enoyl-CoA + Acetyl-CoA. 7-Methyl-3-oxo-6-octenoyl-CoA + CoA <=> 5-Methylhex-4-enoyl-CoA + Acetyl-CoA (R08091, EC 2.3.1.16). Catalysed by acetyl-CoA acyltransferase: Nham_0358.
  (2E)-5-Methylhexa-2,4-dienoyl-CoA <=> 3-Hydroxy-5-methylhex-4-enoyl-CoA. (2E)-5-Methylhexa-2,4-dienoyl-CoA + H2O <=> 3-Hydroxy-5-methylhex-4-enoyl-CoA (R08093, EC 4.2.1.17). Catalysed by enoyl-CoA hydratase: Nham_2662; 3-hydroxyacyl-CoA dehydrogenase / enoyl-CoA hydratase / 3-hydroxybutyryl-CoA epimerase: Nham_1087.
  3-Hydroxy-5-methylhex-4-enoyl-CoA <=> 5-Methyl-3-oxo-4-hexenoyl-CoA. 3-Hydroxy-5-methylhex-4-enoyl-CoA + NAD+ <=> 5-Methyl-3-oxo-4-hexenoyl-CoA + NADH + H+ (R08094, EC 1.1.1.35). Catalysed by 3-hydroxyacyl-CoA dehydrogenase / enoyl-CoA hydratase / 3-hydroxybutyryl-CoA epimerase: Nham_1087.
  5-Methyl-3-oxo-4-hexenoyl-CoA <=> 3-Methylcrotonyl-CoA. 5-Methyl-3-oxo-4-hexenoyl-CoA + CoA <=> 3-Methylcrotonyl-CoA + Acetyl-CoA (R08095, EC 2.3.1.16). Catalysed by acetyl-CoA acyltransferase: Nham_0358.
  O-Phospho-L-serine <=> 3-Phosphonooxypyruvate. O-Phospho-L-serine + 2-Oxoglutarate <=> 3-Phosphonooxypyruvate + L-Glutamate (R04173, EC 2.6.1.52). Catalysed by phosphoserine aminotransferase: Nham_1118.
  2,3,4,5-Tetrahydrodipicolinate <=> (2S,4S)-4-Hydroxy-2,3,4,5-tetrahydrodipicolinate. 2,3,4,5-Tetrahydrodipicolinate + NAD+ + H2O <=> (2S,4S)-4-Hydroxy-2,3,4,5-tetrahydrodipicolinate + NADH + H+ (R04198, EC 1.17.1.8). Catalysed by 4-hydroxy-tetrahydrodipicolinate reductase: Nham_0158.
  2,3,4,5-Tetrahydrodipicolinate <=> (2S,4S)-4-Hydroxy-2,3,4,5-tetrahydrodipicolinate. 2,3,4,5-Tetrahydrodipicolinate + NADP+ + H2O <=> (2S,4S)-4-Hydroxy-2,3,4,5-tetrahydrodipicolinate + NADPH + H+ (R04199, EC 1.17.1.8). Catalysed by 4-hydroxy-tetrahydrodipicolinate reductase: Nham_0158.
  2,3,4,5-Tetrahydrodipicolinate <=> N-Succinyl-2-L-amino-6-oxoheptanedioate. Succinyl-CoA + 2,3,4,5-Tetrahydrodipicolinate + H2O <=> CoA + N-Succinyl-2-L-amino-6-oxoheptanedioate (R04365, EC 2.3.1.117). Catalysed by 2,3,4,5-tetrahydropyridine-2,6-dicarboxylate N-succinyltransferase: Nham_3698.
  N-Succinyl-LL-2,6-diaminoheptanedioate <=> N-Succinyl-2-L-amino-6-oxoheptanedioate. N-Succinyl-LL-2,6-diaminoheptanedioate + 2-Oxoglutarate <=> N-Succinyl-2-L-amino-6-oxoheptanedioate + L-Glutamate (R04475, EC 2.6.1.17). Catalysed by acetylornithine/N-succinyldiaminopimelate aminotransferase: Nham_0642; N-succinyldiaminopimelate aminotransferase: Nham_1500.
  3-Sulfocatechol <=> 2-Hydroxymuconate. 3-Sulfocatechol + Oxygen + H2O <=> 2-Hydroxymuconate + Sulfite (R07795, EC 1.13.11.2). Catalysed by catechol 2,3-dioxygenase: Nham_3678.
  trans-3-Chloro-2-propene-1-ol <=> trans-3-Chloroallyl aldehyde. trans-3-Chloro-2-propene-1-ol + NAD+ <=> trans-3-Chloroallyl aldehyde + NADH + H+ (R05233, EC 1.1.1.1). Catalysed by S-(hydroxymethyl)glutathione dehydrogenase / alcohol dehydrogenase: Nham_2168; alcohol dehydrogenase, propanol-preferring: Nham_1916, Nham_2346.
  cis-3-Chloro-2-propene-1-ol <=> cis-3-Chloroallyl aldehyde. cis-3-Chloro-2-propene-1-ol + NAD+ <=> cis-3-Chloroallyl aldehyde + NADH + H+ (R05234, EC 1.1.1.1). Catalysed by S-(hydroxymethyl)glutathione dehydrogenase / alcohol dehydrogenase: Nham_2168; alcohol dehydrogenase, propanol-preferring: Nham_1916, Nham_2346.
  3-Vinylcatechol <=> 2-Hydroxy-6-oxoocta-2,4,7-trienoate. 3-Vinylcatechol + Oxygen <=> 2-Hydroxy-6-oxoocta-2,4,7-trienoate (R05404, EC 1.13.11.2). Catalysed by catechol 2,3-dioxygenase: Nham_3678.
  Benzoylacetyl-CoA <=> Benzoyl-CoA. Benzoylacetyl-CoA + CoA <=> Benzoyl-CoA + Acetyl-CoA (R05506, EC 2.3.1.16). Catalysed by acetyl-CoA acyltransferase: Nham_0358.
  3-(3-Hydroxyphenyl)propanoic acid <=> 3-(2,3-Dihydroxyphenyl)propanoate. 3-(3-Hydroxyphenyl)propanoic acid + Oxygen + NADH + H+ <=> 3-(2,3-Dihydroxyphenyl)propanoate + H2O + NAD+ (R06786, EC 1.14.13.127). Catalysed by 3-(3-hydroxy-phenyl)propionate hydroxylase: Nham_0924.
  Phenylpropanoate <=> cis-3-(Carboxy-ethyl)-3,5-cyclo-hexadiene-1,2-diol. Phenylpropanoate + Oxygen + NADH + H+ <=> cis-3-(Carboxy-ethyl)-3,5-cyclo-hexadiene-1,2-diol + NAD+ (R06782, EC 1.14.12.19). Catalysed by 3-phenylpropionate/trans-cinnamate dioxygenase ferredoxin reductase component: Nham_0940, Nham_2703.
  4-Chlorocatechol <=> 5-Chloro-2-hydroxymuconic semialdehyde. 4-Chlorocatechol + Oxygen <=> 5-Chloro-2-hydroxymuconic semialdehyde (R05406, EC 1.13.11.2). Catalysed by catechol 2,3-dioxygenase: Nham_3678.
  1-Hydroxymethylnaphthalene <=> 1-Naphthaldehyde. 1-Hydroxymethylnaphthalene + NAD+ <=> 1-Naphthaldehyde + NADH + H+ (R06917, EC 1.1.1.1). Catalysed by S-(hydroxymethyl)glutathione dehydrogenase / alcohol dehydrogenase: Nham_2168; alcohol dehydrogenase, propanol-preferring: Nham_1916, Nham_2346.
  (2-Naphthyl)methanol <=> 2-Naphthaldehyde. (2-Naphthyl)methanol + NAD+ <=> 2-Naphthaldehyde + NADH + H+ (R06927, EC 1.1.1.1). Catalysed by S-(hydroxymethyl)glutathione dehydrogenase / alcohol dehydrogenase: Nham_2168; alcohol dehydrogenase, propanol-preferring: Nham_1916, Nham_2346.
  3-Hydroxy-5-oxohexanoate <=> 3-Hydroxy-5-oxohexanoyl-CoA. 3-Hydroxy-5-oxohexanoate + Acetyl-CoA <=> 3-Hydroxy-5-oxohexanoyl-CoA + Acetate (R07832, EC 2.8.3.8). Catalysed by acetate CoA/acetoacetate CoA-transferase alpha subunit: Nham_0868; acetate CoA/acetoacetate CoA-transferase beta subunit: Nham_0867.
  Trinitrotoluene <=> 4-Hydroxylamino-2,6-dinitrotoluene. Trinitrotoluene + 2 NADPH + 2 H+ <=> 4-Hydroxylamino-2,6-dinitrotoluene + 2 NADP+ + H2O (R08014, EC 1.-.-.-). Catalysed by N-ethylmaleimide reductase: Nham_0709.
  Trinitrotoluene <=> 4-Hydroxylamino-2,6-dinitrotoluene. Trinitrotoluene + 2 NADH + 2 H+ <=> 4-Hydroxylamino-2,6-dinitrotoluene + 2 NAD+ + H2O (R08017, EC 1.-.-.-). Catalysed by N-ethylmaleimide reductase: Nham_0709.
  Trinitrotoluene <=> 2-Hydroxylamino-4,6-dinitrotoluene. Trinitrotoluene + 2 NADH + 2 H+ <=> 2-Hydroxylamino-4,6-dinitrotoluene + 2 NAD+ + H2O (R08042, EC 1.-.-.-). Catalysed by N-ethylmaleimide reductase: Nham_0709.
  3,24-Dioxocholest-4-en-26-oyl-CoA <=> 3-Oxochol-4-en-24-oyl-CoA. 3,24-Dioxocholest-4-en-26-oyl-CoA + CoA <=> 3-Oxochol-4-en-24-oyl-CoA + Propanoyl-CoA (R13467, EC 2.3.1.16). Catalysed by acetyl-CoA acyltransferase: Nham_0358.
  3,22-Dioxochol-4-en-24-oyl-CoA <=> 3-Oxopregnene-20-carboxyl-CoA. 3,22-Dioxochol-4-en-24-oyl-CoA + CoA <=> 3-Oxopregnene-20-carboxyl-CoA + Acetyl-CoA (R13471, EC 2.3.1.16). Catalysed by acetyl-CoA acyltransferase: Nham_0358.
  3-[(3aS,4S,5R,7aS)-5-Hydroxy-7a-methyl-1-oxooctahydro-1H-inden-4-yl]-3-oxopropanoyl-CoA <=> (3aS,4S,5R,7aS)-5-Hydroxy-7a-methyl-1-oxooctahydro-1H-indene-4-carboxyl-CoA + Acetyl-CoA. 3-[(3aS,4S,5R,7aS)-5-Hydroxy-7a-methyl-1-oxooctahydro-1H-inden-4-yl]-3-oxopropanoyl-CoA + CoA <=> (3aS,4S,5R,7aS)-5-Hydroxy-7a-methyl-1-oxooctahydro-1H-indene-4-carboxyl-CoA + Acetyl-CoA (R13479, EC 2.3.1.16). Catalysed by acetyl-CoA acyltransferase: Nham_0358.
  9-Carboxy-6-methyl-3,7-dioxononanoyl-CoA <=> 7-Carboxy-4-methyl-5-oxoheptanoyl-CoA. 9-Carboxy-6-methyl-3,7-dioxononanoyl-CoA + CoA <=> 7-Carboxy-4-methyl-5-oxoheptanoyl-CoA + Acetyl-CoA (R13483, EC 2.3.1.16). Catalysed by acetyl-CoA acyltransferase: Nham_0358.

Other genes on the map
  Nham_1320: ferredoxin [K04755]
  Nham_0990: cytochrome c, class I [K16255]

Modules complete in this genome
  Pentose phosphate pathway (Pentose phosphate cycle) (M00004)
  Pentose phosphate pathway, oxidative phase, glucose-6P => ribulose-5P (M00006)
  Pentose phosphate pathway, non-oxidative phase, fructose-6P => ribose-5P (M00007)
  Assimilatory sulfate reduction, sulfate => H2S (M00176)
  Sulfur oxidation, SOX system, thiosulfate => sulfate (M00595)
  Phosphate acetyltransferase-acetate kinase pathway, acetyl-CoA => acetate (M00579)
  CAM (Crassulacean acid metabolism), dark (M00168)
  Reductive pentose phosphate cycle (Calvin cycle) (M00165)
  CAM (Crassulacean acid metabolism), light (M00169)
